One subsystem of SRR9222194.asm1 (Gibbons-Lab/2021_microbiome_course_data), a genome-scale metabolic model of an organism or community that the file does not name: 37 reactions and 27 genes.
The model file names no subsystems; reactions are grouped by the subsystem or pathway that their identifiers have in BiGG, VMH, KEGG or MetaCyc, so a group may be only a fragment of its pathway.

reaction | equation | compartment | EC | gene rule | PMID
Acetylglutamate kinase | N-Acetyl-L-glutamate + ATP -> N-Acetyl-L-glutamyl 5-phosphate + ADP | cytosol | 2.7.2.8 | k141_747_124 | -
N-acetyl-g-glutamyl-phosphate reductase | N-Acetyl-L-glutamate 5-semialdehyde + Nicotinamide adenine dinucleotide phosphate + Phosphate <-> N-Acetyl-L-glutamyl 5-phosphate + H+ + Nicotinamide adenine dinucleotide phosphate - reduced | cytosol | 1.2.1.38 | k141_279_78 | -
Acetylornithine deacetylase | N2-Acetyl-L-ornithine + H2O -> Acetate + Ornithine | cytosol | 3.5.1.14, 3.5.1.16 | k141_822_181 | -
Ornithine carbamoyltransferase | Carbamoyl phosphate + Ornithine <-> L-Citrulline + H+ + Phosphate | cytosol | 2.1.3.3 | k141_681_198 | -
Argininosuccinate synthase | L-Aspartate + ATP + L-Citrulline -> AMP + N(omega)-(L-Arginino)succinate + H+ + Diphosphate | cytosol | 6.3.4.5 | k141_279_79 or k141_375_38 | -
Argininosuccinate lyase | N(omega)-(L-Arginino)succinate <-> L-Arginine + Fumarate | cytosol | 4.3.2.1 | k141_375_38 | -
Arginine decarboxylase | L-Arginine + H+ -> Agmatine + CO2 | cytosol | 4.1.1.19 | k141_403_324 | -
Agmatinase | Agmatine + H2O -> Putrescine + Urea | cytosol | 3.5.3.11 | k141_395_97 | -
Putrescine Transaminase | 2-Oxoglutarate + Putrescine -> 4-Aminobutanal + L-Glutamate | cytosol | 2.6.1.29, 2.6.1.82 | k141_456_89 | -
Aminobutyraldehyde dehydrogenase | 4-Aminobutanal + H2O + Nicotinamide adenine dinucleotide -> 4-Aminobutanoate + 2 H+ + Nicotinamide adenine dinucleotide - reduced | cytosol | 1.2.1.-, 1.2.1.19, 1.2.1.3 | k141_552_103 or k141_681_190 | -
4-aminobutyrate transaminase | 4-Aminobutanoate + 2-Oxoglutarate -> L-Glutamate + Succinic semialdehyde | cytosol | 2.6.1.19 | k141_395_98 or k141_456_89 | -
Acetylornithine transaminase | N2-Acetyl-L-ornithine + 2-Oxoglutarate <-> N-Acetyl-L-glutamate 5-semialdehyde + L-Glutamate | cytosol | 2.6.1.11 | k141_279_77 or k141_395_98 | -
N-acetylornithine deacetylase | N-Acetyl-L-glutamate 5-semialdehyde + H2O -> Acetate + L-Glutamate 5-semialdehyde | cytosol | - | k141_822_181 | -
L-glutamate 5-semialdehyde dehydratase (spontaneous) | L-Glutamate 5-semialdehyde -> 1-Pyrroline-5-carboxylate + H2O + H+ | cytosol | - | none (spontaneous) | -
1-pyrroline-5-carboxylate dehydrogenase | 1-Pyrroline-5-carboxylate + 2 H2O + Nicotinamide adenine dinucleotide -> L-Glutamate + H+ + Nicotinamide adenine dinucleotide - reduced | cytosol | 1.2.1.88, 1.5.1.12 | k141_681_190 | -
Glutamate 5-kinase | ATP + L-Glutamate -> ADP + L-Glutamate 5-phosphate | cytosol | 2.7.2.11 | k141_681_195 or k141_681_196 | -
Glutamate-5-semialdehyde dehydrogenase | L-Glutamate 5-phosphate + H+ + Nicotinamide adenine dinucleotide phosphate - reduced -> L-Glutamate 5-semialdehyde + Nicotinamide adenine dinucleotide phosphate + Phosphate | cytosol | 1.2.1.41 | k141_681_196 | -
Ornithine transaminase | 2-Oxoglutarate + Ornithine <-> L-Glutamate 5-semialdehyde + L-Glutamate | cytosol | 2.6.1.13 | k141_279_77 or k141_395_98 | -
Glutamate 5 semialdehyde dehydrogenase | L-Glutamate 5-phosphate + H+ + Nicotinamide adenine dinucleotide - reduced -> L-Glutamate 5-semialdehyde + Nicotinamide adenine dinucleotide + Phosphate | cytosol | 1.2.1.41 | k141_681_196 | -
Pyrroline-5-carboxylate reductase | 1-Pyrroline-5-carboxylate + 2 H+ + Nicotinamide adenine dinucleotide phosphate - reduced -> Nicotinamide adenine dinucleotide phosphate + L-Proline | cytosol | 1.5.1.2 | k141_681_188 | -
Proline oxidase  L proline  NAD | Nicotinamide adenine dinucleotide + L-Proline -> 1-Pyrroline-5-carboxylate + 2 H+ + Nicotinamide adenine dinucleotide - reduced | cytosol | 1.5.1.2, 1.5.99.8 | k141_681_189 | -
Proline dehydrogenase | Flavin adenine dinucleotide oxidized + L-Proline -> 1-Pyrroline-5-carboxylate + Flavin adenine dinucleotide reduced + H+ | cytosol | 1.5.-.-, 1.5.99.8 | k141_681_190 | -
Succinate-semialdehyde dehydrogenase (NAD) | H2O + Nicotinamide adenine dinucleotide + Succinic semialdehyde -> 2 H+ + Nicotinamide adenine dinucleotide - reduced + Succinate | cytosol | 1.2.1.16, 1.2.1.24 | k141_552_103 | -
Succinate-semialdehyde dehydrogenase (NADP) | H2O + Nicotinamide adenine dinucleotide phosphate + Succinic semialdehyde -> 2 H+ + Nicotinamide adenine dinucleotide phosphate - reduced + Succinate | cytosol | 1.2.1.16, 1.2.1.79 | k141_552_103 | -
Spermidine synthase | S-Adenosylmethioninamine + Putrescine -> 5-Methylthioadenosine + H+ + Spermidine | cytosol | 2.5.1.16 | - | -
5  methylthioadenosine phosphorylase | 5-Methylthioadenosine + Phosphate -> 5-Methylthio-5-deoxy-D-ribose 1-phosphate + Adenine | cytosol | 2.4.2.28 | k141_403_208 | -
5-methylthioribose-1-phosphate isomerase | 5-Methylthio-5-deoxy-D-ribose 1-phosphate <-> 5-Methylthio-5-deoxy-D-ribulose 1-phosphate | cytosol | 5.3.1.23 | k141_681_214 | -
5-Methylthio-5-deoxy-D-ribulose 1-phosphate dehydratase | 5-Methylthio-5-deoxy-D-ribulose 1-phosphate -> 2,3-diketo-5-methylthio-1-phosphopentane + H2O | cytosol | 4.2.1.109 | - | -
L Arginine pyruvate transaminase | L-Arginine + Pyruvate <-> 2-Oxoarginine + L-Alanine | cytosol | 2.6.1.84 | k141_810_45 | -
Ornithine Decarboxylase | H+ + Ornithine -> CO2 + Putrescine | cytosol | 4.1.1.17 | k141_552_37 | -
Adenosylmethionine decarboxylase | S-Adenosyl-L-methionine + H+ -> S-Adenosylmethioninamine + CO2 | cytosol | 4.1.1.50 | - | -
Aminopeptidase (pro-gly) | H2O + L-Prolinylglycine -> Glycine + L-Proline | cytosol | - | k141_395_2 | -
Carbamoyl-phosphate synthase (glutamine-hydrolysing) | 2 ATP + L-Glutamine + H2O + Bicarbonate -> 2 ADP + Carbamoyl phosphate + L-Glutamate + 2 H+ + Phosphate | cytosol | 6.3.5.5 | k141_212_18 or k141_212_19 or k141_810_117 or (k141_212_18 and k141_212_19) or (k141_212_18 and k141_798_15) or (k141_212_19 and k141_810_117) | -
L hydroxyproline reductase  NADP | L 1 Pyrroline 3 hydroxy 5 carboxylate + 2 H+ + Nicotinamide adenine dinucleotide phosphate - reduced <-> Trans 4 Hydroxy L proline + Nicotinamide adenine dinucleotide phosphate | cytosol | 1.5.1.12, 1.5.1.2 | k141_681_188 | -
5-methylthioribose kinase | 5-Methylthio-D-ribose + ATP -> 5-Methylthio-5-deoxy-D-ribose 1-phosphate + ADP + H+ | cytosol | 2.7.1.100 | k141_681_214 | -
PY5CDHE | L 1 Pyrroline 3 hydroxy 5 carboxylate + 2 H2O + Nicotinamide adenine dinucleotide phosphate -> L erythro 4 Hydroxyglutamate + H+ + Nicotinamide adenine dinucleotide phosphate - reduced | cytosol | - | - | -
L erythro 4 Hydroxyglutamate2 oxoglutarate aminotransferase | 2-Oxoglutarate + L erythro 4 Hydroxyglutamate -> 4 Hydroxy 2 oxoglutarate + L-Glutamate | cytosol | 2.6.1.23 | k141_552_41 or k141_810_45 | -

Subsystem: Arginine and proline metabolism